Pathway: Chloroalkane and chloroalkene degradation - Lacticaseibacillus paracasei LOCK919
KEGG pathway lcl00625
Organism: Lacticaseibacillus paracasei LOCK919 (Prokaryotes > Bacteria > Bacilli > Lacticaseibacillus)
Projected from a reference pathway through KEGG orthologs, so not all of it need apply to this organism.
Class: Metabolism > Xenobiotics biodegradation and metabolism

Reactions
- Chloroacetic acid => Glycolate. Chloroacetic acid + H2O <=> Glycolate + Hydrochloric acid (R05287, EC 3.8.1.2). Catalysed by 2-haloacid dehalogenase: LOCK919_0915.
- trans-3-Chloro-2-propene-1-ol => trans-3-Chloroallyl aldehyde. trans-3-Chloro-2-propene-1-ol + NAD+ <=> trans-3-Chloroallyl aldehyde + NADH + H+ (R05233, EC 1.1.1.1). Catalysed by acetaldehyde dehydrogenase / alcohol dehydrogenase: LOCK919_0877.
- cis-3-Chloro-2-propene-1-ol => cis-3-Chloroallyl aldehyde. cis-3-Chloro-2-propene-1-ol + NAD+ <=> cis-3-Chloroallyl aldehyde + NADH + H+ (R05234, EC 1.1.1.1). Catalysed by acetaldehyde dehydrogenase / alcohol dehydrogenase: LOCK919_0877.
